purine ribonucleosides degradation in an organism or community that the file does not name
Subsystem of filtered-Reactions.tbl (DriesClose/Validation-PaRMMoSaHN), a genome-scale metabolic model of an organism or community that the file does not name. It holds 16 reactions and 4 genes.

- H2O + H+ + Adenosine → NH3 + Inosine in the cytosol. Adenosine aminohydrolase (EC 3.5.4.4), encoded by KDHFCO_01595. KEGG R01560; MetaNetX MNXR95432.
- Phosphate + Inosine ⇌ Ribose 1-phosphate + HYXN in the cytosol. inosine:phosphate alpha-D-ribosyltransferase (EC 2.4.2.1), encoded by KDHFCO_08290. KEGG R01863; MetaNetX MNXR103347.
- Phosphate + Deoxyinosine ⇌ HYXN + deoxyribose-1-phosphate in the cytosol. Deoxyinosine:orthophosphate ribosyltransferase (EC 2.4.2.2, 2.4.2.4), encoded by KDHFCO_05560 or KDHFCO_08290. KEGG R02748; MetaNetX MNXR103348.
- Phosphate + Deoxyguanosine ⇌ Guanine + deoxyribose-1-phosphate in the cytosol. Deoxyguanosine:orthophosphate ribosyltransferase (EC 2.4.2.2, 2.4.2.4), encoded by KDHFCO_05560 or KDHFCO_08290. KEGG R01969; MetaNetX MNXR103346.
- Phosphate + Guanosine ⇌ Ribose 1-phosphate + Guanine in the cytosol. guanosine:phosphate alpha-D-ribosyltransferase (EC 2.4.2.1), encoded by KDHFCO_08290. KEGG R02147; MetaNetX MNXR103345.
- Ribose 1-phosphate ⇌ ribose-5-phosphate in the cytosol. D-Ribose 1,5-phosphomutase (EC 5.4.2.7, 2.7.5.6), encoded by KDHFCO_08300. MetaNetX MNXR106810.
- Phosphate + Adenosine ⇌ Adenine + Ribose 1-phosphate in the cytosol. Adenosine:phosphate alpha-D-ribosyltransferase (EC 2.4.2.1), encoded by KDHFCO_08290. KEGG R01561; MetaNetX MNXR103343.
- Phosphate + Deoxyadenosine ⇌ Adenine + deoxyribose-1-phosphate in the cytosol. Deoxyadenosine:orthophosphate ribosyltransferase (EC 2.4.2.1), encoded by KDHFCO_08290. KEGG R02557; MetaNetX MNXR103344.
- Phosphate + Deoxyuridine ⇌ Uracil + deoxyribose-1-phosphate in the cytosol. deoxyuridine:orthophosphate 2-deoxy-D-ribosyltransferase (EC 2.4.2.2, 2.4.2.4), encoded by KDHFCO_05560 or KDHFCO_08290. KEGG R02484; MetaNetX MNXR97818.
- deoxyribose-1-phosphate ⇌ deoxyribose-5-phosphate in the cytosol. 2-Deoxy-D-ribose 1-phosphate 1,5-phosphomutase (EC 5.4.2.7, 2.7.5.6), encoded by KDHFCO_08300. KEGG R02749; MetaNetX MNXR103116.
- Phosphate + Nebularine ⇌ Ribose 1-phosphate + Purine in the cytosol. purine-nucleoside:phosphate ribosyltransferase (EC 2.4.2.1), encoded by KDHFCO_08290. KEGG R08368; MetaNetX MNXR103350.
- Ribose 1-phosphate ⇌ alpha-D-Ribose 5-phosphate in the cytosol. D-Ribose 1,5-phosphomutase (EC 5.4.2.7, 2.7.5.6), encoded by KDHFCO_08300.
- Phosphate + N-Ribosylnicotinamide → H+ + Ribose 1-phosphate + Nicotinamide in the cytosol. N-Ribosylnicotinamide:orthophosphate ribosyltransferase (EC 2.4.2.1), encoded by KDHFCO_08290. KEGG R02294; MetaNetX MNXR103048.
- Phosphate + Nicotinate D-ribonucleoside → H+ + Ribose 1-phosphate + Niacin in the cytosol. Nicotinate D-ribonucleoside:orthophosphate ribosyltransferase (EC 2.4.2.1), encoded by KDHFCO_08290. KEGG R02295; MetaNetX MNXR102011.
- Phosphate + Xanthosine → Ribose 1-phosphate + XAN in the cytosol. Xanthosine:orthophosphate ribosyltransferase (EC 2.4.2.1), encoded by KDHFCO_08290. KEGG R02297; MetaNetX MNXR103349.
- H2O + H+ + Deoxyadenosine → NH3 + Deoxyinosine in the cytosol. Deoxyadenosine aminohydrolase (EC 3.5.4.4), encoded by KDHFCO_01595. KEGG R02556; MetaNetX MNXR97076.